Published model iNJ661: Glutathione metabolism
Organism: Mycobacterium tuberculosis H37Rv
1 reaction and 1 gene.
The model file names no subsystems; reactions are grouped by the subsystem or pathway that their identifiers have in BiGG, VMH, KEGG or MetaCyc, so a group may be only a fragment of its pathway.

1. 5-Oxoproline amidohydrolase (ATP-hydrolysing) (OPAH), EC 3.5.2.9
   5-Oxoproline + ATP + 2 H2O <-> ADP + L-Glutamate + H+ + Phosphate  (cytosol)
   Genes: oplA